Exchange/demand reaction in Streptococcus mutans NLML9
Subsystem of AGORA2 Streptococcus mutans NLML9, a genome-scale metabolic model of Streptococcus mutans NLML9, version 2.01. It holds 168 reactions and 125 genes.

reaction | equation | compartment | EC | gene rule | PMID
Demand for ATP, Cytosolic | ATP + Water → ADP + proton + hydrogenphosphate | cytosol | - | - | -
DNA replication | → DNA replication | cytosol | - | unknown gene and (SMU72_RS05850 or WP_019314361.1) and SMU72_RS03775 and (WP_002287487.1 or SMU72_RS05095) and SMU72_RS00925 and SMU72_RS01730 and (WP_002263167.1 or SMU72_RS07620 or WP_002263166.1) and (WP_032527910.1 or SMU72_RS0109675) and SMU72_RS09425 and (SMU72_RS02590 or dnaA) and SMU72_RS03920 and SMU72_RS08630 and unknown gene and SMU72_RS03050 and SMU72_RS05570 and SMU72_RS05495 and (WP_002271040.1 or SMU72_RS06900) and SMU72_RS00940 and (WP_002269471.1 or SMU72_RS00480 or I6L88_RS00510) and SMU72_RS02595 and (WP_002262562.1 or SMU72_RS06905) and SMU72_RS04365 and SMU72_RS02385 | -
Protein biosynthesis | → Protein biosynthesis | cytosol | - | SMU72_RS04895 and SMU72_RS05785 and SMU72_RS04500 and SMU72_RS02665 and SMU72_RS04480 and SMU72_RS08940 and SMU72_RS07965 and SMU72_RS04475 and SMU72_RS04525 and SMU72_RS04415 and SMU72_RS04520 and SMU72_RS04000 and SMU72_RS04620 and SMU72_RS01315 and SMU72_RS04445 and SMU72_RS00580 and SMU72_RS04485 and SMU72_RS00475 and SMU72_RS02335 and SMU72_RS04455 and SMU72_RS06575 and SMU72_RS04510 and SMU72_RS04530 and SMU72_RS09360 and SMU72_RS07375 and SMU72_RS02315 and SMU72_RS07380 and SMU72_RS09525 and SMU72_RS03140 and SMU72_RS07830 and SMU72_RS03760 and SMU72_RS04405 and SMU72_RS04490 and (SMU72_RS03990 or SMU72_RS02330) and SMU72_RS04615 and SMU72_RS04495 and SMU72_RS06710 and SMU72_RS06380 and (SMU72_RS02350 or SMU72_RS02515 or SMU72_RS04235) and SMU72_RS00485 and SMU72_RS07665 and SMU72_RS02490 and SMU72_RS04005 and SMU72_RS05200 and SMU72_RS04535 and (WP_002287696.1 or SMU72_RS02640) and SMU72_RS04425 and SMU72_RS07715 and SMU72_RS05195 and SMU72_RS04900 and SMU72_RS00805 and SMU72_RS04545 and SMU72_RS04675 and SMU72_RS04505 and SMU72_RS04695 and (SMU72_RS03045 or WP_002266353.1) and SMU72_RS00420 and SMU72_RS07285 and SMU72_RS08955 and SMU72_RS02025 and SMU72_RS04515 and SMU72_RS06720 and SMU72_RS04470 and SMU72_RS03995 and SMU72_RS04460 and SMU72_RS07235 and SMU72_RS04420 and SMU72_RS03770 and SMU72_RS04465 and SMU72_RS04450 and SMU72_RS04540 and SMU72_RS08855 and SMU72_RS02345 and SMU72_RS04355 and SMU72_RS07825 and SMU72_RS01250 and unknown gene | -
RNA transcription | → RNA transcription | cytosol | - | SMU72_RS00165 and SMU72_RS06590 and SMU72_RS09345 and SMU72_RS09350 and (WP_002262511.1 or SMU72_RS07265) and SMU72_RS04410 and SMU72_RS03445 and SMU72_RS03795 and SMU72_RS07950 and (SMU72_RS03780 or rnc) and SMU72_RS03790 and unknown genes | -
Boundary reactions, cytosol, leaves the system: 2-(Hydroxymethyl)phenol; 5-Methylthio-D-ribose; Hydroquinone; teichuronic acid (GlcA + GalNac, 45 repeating unit).
Boundary reactions, cytosol, both ways: 4,5-dihydroxy-2,3-pentanedione; Produced biomass; Peptidoglycan polymer (n-1 subunits).
Boundary reactions, extracellular space, both ways: 4-Aminobenzoate; 4-Amino-5-hydroxymethyl-2-methylpyrimidine; 7-Aminoclonazepam; chenodeoxycholate; L-cysteate(1-); Acetate; Acetaldehyde; N-acetyl-D-glucosamine; (R)-Acetoin; Adenine; Adenosylcobalamin; L-alanine; L-alanyl-L-aspartate; L-alanyl-L-glutamine; L-alanyl-L-glutamate; L-alanylglycine; L-alanyl-L-histidine; L-alanyl-L-leucine; L-alanyl-L-threonine; 7-Amino Nitrozepam; L-arabinose; Arbutin; L-arginine; Arsenobetaine; L-aspartate; Biotin; butanesulfonate; benzoate; Benzamide; calcium(2+); Cadmium; cellobiose; L-cysteinylglycine; Chloramphenicol; Choline; Cholate; Choline sulfate; Citrate; Chloride; Carbon dioxide; Co2+; L-Carnitine; crotonobetaine; Cu2+; L-cysteine; Clonazepam; deoxycholic acid; Gemcitabine; 2,2-Difluorodeoxyuridine; glycochenodeoxycholate; Diacetyl; ethanesulfonate; Ethanol; Fe2+; Fe3+; Ferrichrome; Folate; Formate; D-Fructose; D-Galactose; galactitol; D-Glucosamine; gamma-butyrobetaine; glycolaldehyde; glycocholate; D-glucose; L-glutamine; L-glutamate; Glycine; Glycyl-L-asparagine; Glycyl-L-aspartate; glycine betaine; Gly-Cys; Glycyl-L-glutamine; Glycyl-L-glutamate; Glycylleucine; Glycyl-L-methionine; Glycylphenylalanine; Glycylproline; Glycyl-L-tyrosine; Guanine; proton; Water; Hydrogen sulfide; hexanesulfonate; Hg2+; L-histidine; L-isoleucine; Chicory inulin; Isethionic acid; potassium; Kestose (2 fru, 1 glc inulin-type fructo-oligosaccharide); Kestopentaose (4 fru, 1 glc inulin-type fructo-oligosaccharide); Kestotetraose (3 fru, 1 glc inulin-type fructo-oligosaccharide); L-lactate; Lactose; L-leucine; L-lysine; Maltose; Maltohexaose; maltotriose; D-Mannose; mannotriose (beta-1,4); Melibiose; D-Methionine; L-methionine; L-methionyl-L-alanine; L-methionine-R-sulfoxide; L-Methionine Sulfoxide; magnesium; Mn2+; D-Mannitol; 3-(n-Morpholino)Propanesulfonic Acid; methanesulfonate; Nicotinate; Nicotinamide; Nitrosochloramphenicol; Ammonium; NMN; Nitrazepam, Benzalin, Neozepam; O2; Lead; L-phenylalanine; Protoheme; hydrogenphosphate; (R)-Pantothenate; L-proline; Putrescine; Pyridoxamine; Pyridoxine; Ubiquinone-8; Raffinose; Riboflavin; Salicin; D-glucitol; L-serine; sulfate; Spermidine; starch, structure 1 (1,6-{7[1,4-Glc], 4[1,4-Glc]}); starch, structure 2 (1,6-{2[1,4-Glc], [1,4-Glc]}); Stachyose; Succinate; Sucrose; sulfoacetate; Taurine; taurocholate; taurochenodeoxycholate; Taurodeoxycholic acid; Thiamin; L-threonine.
Boundary reactions, extracellular space, both ways: Trehalose; L-tryptophan; L-tyrosine; uracil; L-valine; xylitol; Zinc.

Genes: SMU72_RS05850, WP_019314361.1, SMU72_RS03775, WP_002287487.1, SMU72_RS05095, SMU72_RS00925, SMU72_RS01730, WP_002263167.1, SMU72_RS07620, WP_002263166.1, WP_032527910.1, SMU72_RS0109675, SMU72_RS09425, SMU72_RS02590, dnaA, SMU72_RS03920, SMU72_RS08630, SMU72_RS03050, SMU72_RS05570, SMU72_RS05495, WP_002271040.1, SMU72_RS06900, SMU72_RS00940, WP_002269471.1, SMU72_RS00480, I6L88_RS00510, SMU72_RS02595, WP_002262562.1, SMU72_RS06905, SMU72_RS04365, SMU72_RS02385, SMU72_RS04895, SMU72_RS05785, SMU72_RS04500, SMU72_RS02665, SMU72_RS04480, SMU72_RS08940, SMU72_RS07965, SMU72_RS04475, SMU72_RS04525, SMU72_RS04415, SMU72_RS04520, SMU72_RS04000, SMU72_RS04620, SMU72_RS01315, SMU72_RS04445, SMU72_RS00580, SMU72_RS04485, SMU72_RS00475, SMU72_RS02335, SMU72_RS04455, SMU72_RS06575, SMU72_RS04510, SMU72_RS04530, SMU72_RS09360, SMU72_RS07375, SMU72_RS02315, SMU72_RS07380, SMU72_RS09525, SMU72_RS03140, SMU72_RS07830, SMU72_RS03760, SMU72_RS04405, SMU72_RS04490, SMU72_RS03990, SMU72_RS02330, SMU72_RS04615, SMU72_RS04495, SMU72_RS06710, SMU72_RS06380, SMU72_RS02350, SMU72_RS02515, SMU72_RS04235, SMU72_RS00485, SMU72_RS07665, SMU72_RS02490, SMU72_RS04005, SMU72_RS05200, SMU72_RS04535, WP_002287696.1, SMU72_RS02640, SMU72_RS04425, SMU72_RS07715, SMU72_RS05195, SMU72_RS04900, SMU72_RS00805, SMU72_RS04545, SMU72_RS04675, SMU72_RS04505, SMU72_RS04695, SMU72_RS03045, WP_002266353.1, SMU72_RS00420, SMU72_RS07285, SMU72_RS08955, SMU72_RS02025, SMU72_RS04515, SMU72_RS06720, SMU72_RS04470, SMU72_RS03995, SMU72_RS04460, SMU72_RS07235, SMU72_RS04420, SMU72_RS03770, SMU72_RS04465, SMU72_RS04450, SMU72_RS04540, SMU72_RS08855, SMU72_RS02345, SMU72_RS04355, SMU72_RS07825, SMU72_RS01250, SMU72_RS00165, SMU72_RS06590, SMU72_RS09345, SMU72_RS09350, WP_002262511.1, SMU72_RS07265, SMU72_RS04410, SMU72_RS03445, SMU72_RS03795, SMU72_RS07950, SMU72_RS03780, rnc, SMU72_RS03790